Path2Models BMID000000142387: Fluorobenzoate degradation
Organism: Spirochaeta africana (strain ATCC 700263 / DSM 8902 / Z-7692)
5 reactions and 1 gene.
The model assigns no subsystems; reactions are grouped by the KEGG pathway of their KEGG reaction, so a group may be only a fragment of its pathway. Arrows are two-way because the pipeline did not curate directions.

1. 3-fluorobenzoate,NADH:oxygen oxidoreductase (1,2-hydroxylating), EC 1.14.12.10
   H(+) + NADH(2-) + dioxygen + 3-fluorobenzoate <=> NAD(+) + 5-Fluorocyclohexadiene-cis,cis-1,2-diol-1-carboxylate  (intracellular)
   Genes: Spiaf_0697
   KEGG R08109

2. 4-fluorobenzoate,NADH:oxygen oxidoreductase (1,2-hydroxylating), EC 1.14.12.10
   H(+) + NADH(2-) + dioxygen + 4-fluorobenzoate <=> NAD(+) + 4-Fluorocyclohexadiene-cis,cis-1,2-diol-1-carboxylate  (intracellular)
   Genes: Spiaf_0697
   KEGG R08110

3. 2-fluorobenzoate,NADH:oxygen oxidoreductase (1,2-hydroxylating), EC 1.14.12.10
   H(+) + NADH(2-) + dioxygen + 2-fluorobenzoate <=> NAD(+) + 2-Fluorocyclohexadiene-cis,cis-1,2-diol-1-carboxylate  (intracellular)
   Genes: Spiaf_0697
   KEGG R08100

4. 2-fluorobenzoate,NADH:oxygen oxidoreductase (1,2-hydroxylating), EC 1.14.12.10
   H(+) + NADH(2-) + dioxygen + 2-fluorobenzoate <=> NAD(+) + 6-Fluorocyclohexadiene-cis,cis-1,2-diol-1-carboxylate  (intracellular)
   Genes: Spiaf_0697
   KEGG R08101

5. 3-fluorobenzoate,NADH:oxygen oxidoreductase (1,2-hydroxylating), EC 1.14.12.10
   H(+) + NADH(2-) + dioxygen + 3-fluorobenzoate <=> NAD(+) + 3-Fluorocyclohexadiene-cis,cis-1,2-diol-1-carboxylate  (intracellular)
   Genes: Spiaf_0697
   KEGG R08108